Lipid metabolism in an organism or community that the file does not name
Subsystem of Supplementary File S3 iTery101_v2 Genome Scale Reconstruction (boylelab/Joseph-Gardner-Dissertation), a genome-scale metabolic model of an organism or community that the file does not name. It holds 52 reactions and 4 genes.

reaction | equation | compartment | EC | gene rule | PMID
LIP_12GALC14 | 1 2-Diacyl-sn-glycerol ditetradecanoyl + UDP-galactose → UDP + 1 2-Diacyl-3-beta-D-galactosyl-sn-glycerol (n-C14) + H+ | cytosol | - | - | -
LIP_DGDGC14 | 1 2-Diacyl-3-beta-D-galactosyl-sn-glycerol (n-C14) + UDP-galactose → Digalactosyl-diacylglycerol_(n-C14) + UDP | cytosol | - | - | -
LIP_12GALC141 | UDP-galactose + 1 2-Diacyl-sn-glycerol ditetradecenoyl → UDP + H+ + 1 2-Diacyl-3-beta-D-galactosyl-sn-glycerol (n-C14 1) | cytosol | - | - | -
LIP_DGDGC141 | 1 2-Diacyl-3-beta-D-galactosyl-sn-glycerol (n-C14 1) + UDP-galactose → UDP + Digalactosyl-diacylglycerol (n-c14 1) | cytosol | - | - | -
LIP_12GALC16 | UDP-galactose + 1 2-Diacyl-sn-glycerol dihexadecanoyl → 1 2-Diacyl-3-beta-D-galactosyl-sn-glycerol (n-C16) + UDP + H+ | cytosol | - | - | -
LIP_DGDGC16 | 1 2-Diacyl-3-beta-D-galactosyl-sn-glycerol (n-C16) + UDP-galactose → UDP + Digalactosyl-diacylglycerol_(n-C16) | cytosol | - | - | -
LIP_12GALC16_1 | UDP-galactose + 1 2-Diacyl-sn-glycerol dihexadec-9-enoyl → H+ + UDP + 1 2-Diacyl-3-beta-D-galactosyl-sn-glycerol (n-C16 1) | cytosol | - | - | -
LIP_DGDGC16_1 | UDP-galactose + 1 2-Diacyl-3-beta-D-galactosyl-sn-glycerol (n-C16 1) → UDP + Digalactosyl-diacylglycerol (n-C16 1) | cytosol | - | - | -
LIP_12GALC18 | UDP-galactose + 1 2-Diacyl-sn-glycerol dioctadecanoyl → UDP + H+ + 1 2-Diacyl-3-beta-D-galactosyl-sn-glycerol (n-C18) | cytosol | - | - | -
LIP_DGDGC18 | UDP-galactose + 1 2-Diacyl-3-beta-D-galactosyl-sn-glycerol (n-C18) → Digalactosyl-diacylglycerol_(n-C18) + UDP | cytosol | - | - | -
LIP_12GALC18_1 | 1 2-Diacyl-sn-glycerol dioctadec-11-enoyl + UDP-galactose → UDP + H+ + 1 2-Diacyl-3-beta-D-galactosyl-sn-glycerol (n-C18 1) | cytosol | - | - | -
LIP_DGDGC18_1 | UDP-galactose + 1 2-Diacyl-3-beta-D-galactosyl-sn-glycerol (n-C18 1) → UDP + Digalactosyl-diacylglycerol (n-C18 1) | cytosol | - | - | -
LIP_ODEG3P | 3-phosphoglycerol + Octadecynoyl_ACP → 1 2-octadec-9-12-dienoyl-sn-glycerol 3-phosphate + ACP | cytosol | - | - | -
LIP_DODEG3P_ACP | 1 2-octadec-9-12-dienoyl-sn-glycerol 3-phosphate + Octadecynoyl_ACP → 1_2-dioctadec-9-12-dienoyl-sn-glycerol-3-phosphate + ACP | cytosol | - | - | -
LIP_CDPDODE | CTP + 1_2-dioctadec-9-12-dienoyl-sn-glycerol-3-phosphate → Inorganic Diphosphate + CDP-1_2-dioctadec-9-12-dienoylglycerol | cytosol | - | - | -
LIP_PGPDODE | 3-phosphoglycerol + CDP-1_2-dioctadec-9-12-dienoylglycerol → CMP + Phosphatidylglycerophosphate (dioctadec-9-12-dienoyl n-C18 2) | cytosol | - | - | -
LIP_PGDODE | H2O + Phosphatidylglycerophosphate (dioctadec-9-12-dienoyl n-C18 2) → Inorganic Phosphate + H+ + Phosphatidylglycerol (dioctadec-9-12-dienoyl n-C18 2) | cytosol | - | - | -
LIP_DGDODE | H2O + 1_2-dioctadec-9-12-dienoyl-sn-glycerol-3-phosphate → H+ + 1 2-Diacyl-sn-glycerol (dioctadec-9-12-dienoyl n-C18 2) + Inorganic Phosphate | cytosol | - | - | -
LIP_12GALC18_2 | UDP-galactose + 1 2-Diacyl-sn-glycerol (dioctadec-9-12-dienoyl n-C18 2) → 1 2-Diacyl-3-beta-D-galactosyl-sn-glycerol (n-C18 2) + H+ + UDP | cytosol | - | - | -
LIP_DGDGC18_2 | 1 2-Diacyl-3-beta-D-galactosyl-sn-glycerol (n-C18 2) + UDP-galactose → UDP + Digalactosyl-diacylglycerol (n-C18 2) | cytosol | - | - | -
LIP_DODEG3P | 1 2-Diacyl-sn-glycerol (dioctadec-9-12-dienoyl n-C18 2) + ATP → 1_2-dioctadec-9-12-dienoyl-sn-glycerol-3-phosphate + ADP | cytosol | - | - | -
LIP_SQDG18_2 | 1 2-Diacyl-sn-glycerol (dioctadec-9-12-dienoyl n-C18 2) + H2O + UDP-6-sulfoquinovose → UDP + H+ + Sulfoquinovosyldiacylglycerol n 18 2 | cytosol | - | - | -
malonyl-ACP:[acyl-carrier-protein] transferase | Malonyl-CoA + ACP → Malonyl-acyl-carrierprotein + Coenzyme_A | cytosol | 2.3.1.0, 2.3.1.39, 2.3.1.85, 2.3.1.86 | - | -
3-Oxooctodecanoyl-ACP:malonyl-[acyl-carrier-protein] C-acyltransferase (decarboxylating) | hexadecanoyl-acp + H+ + Malonyl-acyl-carrierprotein → ACP + CO2 + 3-Oxooctodecanoyl-ACP | cytosol | 2.3.1.0 | - | -
LIP_OTEG3P | 3-phosphoglycerol + Linoleoyl_acp → 1 2-octadec-9-12-15-trienoyl-sn-glycerol 3-phosphate + ACP | cytosol | - | - | -
LIP_DOTEG3P_ACP | 1 2-octadec-9-12-15-trienoyl-sn-glycerol 3-phosphate + Linoleoyl_acp → 1 2-dioctadec-9-12-15-trienoyl-sn-glycerol 3-phosphate + ACP | cytosol | - | - | -
LIP_CDPDOTE | CTP + 1 2-dioctadec-9-12-15-trienoyl-sn-glycerol 3-phosphate → Inorganic Diphosphate + CDP-1_2-dioctadec-9-12-15-trienoylglycerol | cytosol | - | - | -
LIP_PDPDOTE | CDP-1_2-dioctadec-9-12-15-trienoylglycerol + 3-phosphoglycerol → CMP + Phosphatidylglycerophosphate (dioctadec-9-12-15-trienoyl n-C18 3) | cytosol | - | - | -
LIP_PGDOTE | H2O + Phosphatidylglycerophosphate (dioctadec-9-12-15-trienoyl n-C18 3) → Phosphatidylglycerol (dioctadec-9-12-15-trienoyl n-C18 3) + H+ + Inorganic Phosphate | cytosol | - | - | -
LIP_DGDOTE | H2O + 1 2-dioctadec-9-12-15-trienoyl-sn-glycerol 3-phosphate → 1 2-Diacyl-sn-glycerol (dioctadec-9-12-15-trienoyl n-C18 3) + H+ + Inorganic Phosphate | cytosol | - | - | -
LIP_12GALC18_3 | UDP-galactose + 1 2-Diacyl-sn-glycerol (dioctadec-9-12-15-trienoyl n-C18 3) → UDP + 1 2-Diacyl-3-beta-D-galactosyl-sn-glycerol (n-C18 3) + H+ | cytosol | - | - | -
LIP_DGDGC18_3 | 1 2-Diacyl-3-beta-D-galactosyl-sn-glycerol (n-C18 3) + UDP-galactose → UDP + Digalactosyl-diacylglycerol (n-C18 3) | cytosol | - | - | -
LIP_DOTEG3P | 1 2-Diacyl-sn-glycerol (dioctadec-9-12-15-trienoyl n-C18 3) + ATP → ADP + 1 2-dioctadec-9-12-15-trienoyl-sn-glycerol 3-phosphate | cytosol | - | - | -
LIP_SQDG18_3 | 1 2-Diacyl-sn-glycerol (dioctadec-9-12-15-trienoyl n-C18 3) + H2O + UDP-6-sulfoquinovose → Sulfoquinovosyldiacylglycerol n 18 3 + UDP + H+ | cytosol | - | - | -
LIP_PGC36 | Phosphatidylglycerophosphate_dioctadecanoyl + H2O → H+ + Phosphatidylglycerol_dioctadecanoyl + Inorganic Phosphate | cytosol | - | - | -
LIP_PGDH | H2O + Phosphatidylglycerophosphate_dihexadecanoyl → Phosphatidylglycerol_dihexadecanoyl + H+ + Inorganic Phosphate | cytosol | - | - | -
LIP_PGDH9E | H2O + Phosphatidylglycerophosphate_dihexadec-9-enoyl → Inorganic Phosphate + H+ + Phosphatidylglycerol_dihexadec-9-enoyl | cytosol | - | - | -
LIP_PGDO11E | H2O + Phosphatidylglycerophosphate_dioctadec-11-enoyl → Phosphatidylglycerol_dioctadec-11-enoyl + H+ + Inorganic Phosphate | cytosol | - | - | -
LIP_PGDT | Phosphatidylglycerophosphate_ditetradecanoyl + H2O → Phosphatidylglycerol_ditetradecanoyl + H+ + Inorganic Phosphate | cytosol | - | - | -
LIP_PGDTE | H2O + Phosphatidylglycerophosphate_ditetradecenoyl → H+ + Inorganic Phosphate + Phosphatidylglycerol_ditetradecenoyl | cytosol | - | - | -
trans-Octodec-2-enoyl-ACP hydro-lyase | 3-Hydroxyoctodecanoyl-ACP ⇌ H2O + trans-Octodec-2-enoyl-ACP | cytosol | 4.2.1.0 | - | -
UDP 6 sulfo 6 deoxyglucose sulfohydrolase | Sulfite + H+ + UDP-glucose ⇌ H2O + UDP-6-sulfoquinovose | cytosol | 3.13.1.1 | Tery_0398 | -
LIP_SQDG14 | 1 2-Diacyl-sn-glycerol ditetradecanoyl + H2O + UDP-6-sulfoquinovose → Sulfoquinovosyldiacylglycerol n 14 + UDP + H+ | cytosol | - | - | -
LIP_SQDG141 | H2O + 1 2-Diacyl-sn-glycerol ditetradecenoyl + UDP-6-sulfoquinovose → Sulfoquinovosyldiacylglycerol n 14 1 + UDP + H+ | cytosol | - | - | -
LIP_SQDG16 | 1 2-Diacyl-sn-glycerol dihexadecanoyl + H2O + UDP-6-sulfoquinovose → H+ + UDP + Sulfoquinovosyldiacylglycerol n 16 | cytosol | - | - | -
LIP_SQDG16_1 | 1 2-Diacyl-sn-glycerol dihexadec-9-enoyl + H2O + UDP-6-sulfoquinovose → Sulfoquinovosyldiacylglycerol n 16 1 + UDP + H+ | cytosol | - | - | -
LIP_SQDG18 | 1 2-Diacyl-sn-glycerol dioctadecanoyl + H2O + UDP-6-sulfoquinovose → H+ + UDP + Sulfoquinovosyldiacylglycerol n 18 | cytosol | - | - | -
LIP_SQDG18_1 | 1 2-Diacyl-sn-glycerol dioctadec-11-enoyl + UDP-6-sulfoquinovose + H2O → UDP + H+ + Sulfoquinovosyldiacylglycerol n 18 1 | cytosol | - | - | -
L-Aspartate-4-semialdehyde hydro-lyase (adding pyruvate and | L-Aspartate4-semialdehyde + Pyruvate → H+ + H2O + Dihydrodipicolinate | cytosol | 4.3.3.7 | Tery_0588 | -
phosphatidylglycerol phosphate phosphatase (n-C18:0) | Phosphatidylglycerophosphate_dioctadecanoyl + H2O → Phosphatidylglycerol_dioctadecanoyl + Inorganic Phosphate | cytosol | 3.1.3.27 | - | -
L-Glutamine:D-fructose-6-phosphate aminotransferase (hexose | D-fructose-6-phosphate + L-Glutamine → L-Glutamate + D-Glucosamine_phosphate | cytosol | 2.6.1.16 | Tery_0455 | -
D-Glucosamine-6-phosphate ketol-isomerase(deaminating) | H2O + D-Glucosamine_phosphate → D-fructose-6-phosphate + Ammonium | cytosol | 3.5.99.6 | Tery_2627 | -

Genes: Tery_0455, Tery_0398, Tery_2627, Tery_0588